Pentose phosphate pathway in Helicobacter pylori Aklavik117
Subsystem of 1055531.3 (emmamglass/PATHGENN), a genome-scale metabolic model of Helicobacter pylori Aklavik117. It holds 14 reactions and 14 genes.
The model file names no subsystems; reactions are grouped by the subsystem or pathway that their identifiers have in BiGG, VMH, KEGG or MetaCyc, so a group may be only a fragment of its pathway.
Gene identifiers with a prefix, such as hpya:HPAKL117_05155, appear to be sequence matches in KEGG and can belong to other species.

1. 6-phosphoglucose dehydrogenase, EC 1.1.1.49
   NADP + beta-D-Glucose 6-phosphate <-> 6-phospho-D-glucono-1-5-lactone + NADPH + H+  (cytosol)
   Genes: hpya:HPAKL117_05155

2. 6-Phosphogluconolactonase, EC 3.1.1.31
   H2O + 6-phospho-D-glucono-1-5-lactone <-> H+ + 6-Phospho-D-gluconate  (cytosol)
   Genes: hpya:HPAKL117_05160

3. Phosphogluconate Dehydrogenase (Decarboxylating), EC 1.1.1.351, 1.1.1.44
   6-Phospho-D-gluconate + NADP <-> D-Ribulose5-phosphate + NADPH + CO2  (cytosol)
   Genes: snu:SPNA45_01674

4. 5-phosphoribose isomerase, EC 5.3.1.6
   ribose-5-phosphate <-> D-Ribulose5-phosphate  (cytosol)
   Genes: heu:HPPN135_02830

5. Erythrose-4-Phosphate Epimerase, EC 5.1.3.1
   D-Ribulose5-phosphate <-> D-Xylulose5-phosphate  (cytosol)
   Genes: hpo:HMPREF4655_20147

6. Transketolase, EC 2.2.1.1
   D-Xylulose5-phosphate + alpha-D-Ribose 5-phosphate <-> Sedoheptulose7-phosphate + Glyceraldehyde3-phosphate  (cytosol)
   Genes: hpya:HPAKL117_01755

7. D-Fructose 6-phosphate:D-glyceraldehyde-3-phosphate glycolaldehyde transferase, EC 2.2.1.1
   D-Xylulose5-phosphate + D-Erythrose4-phosphate <-> 6-O-phosphonato-beta-D-fructofuranose + Glyceraldehyde3-phosphate  (cytosol)
   Genes: hpya:HPAKL117_01755

8. 2-Deoxy-D-Ribose-5-Phosphate Acetaldehyde-Lyase (D-Glyceraldehyde-3-Phosphate-Forming), EC 4.1.2.4
   deoxyribose-5-phosphate <-> Acetaldehyde + Glyceraldehyde3-phosphate  (cytosol)
   Genes: tid:Thein_0176

9. 2-Dehydro-3-Deoxy-D-Gluconate-6-Phosphate D-Glyceraldehyde-3-Phosphate-Lyase, EC 4.1.2.-, 4.1.2.14
   2-Keto-3-deoxy-6-phosphogluconate <-> Pyruvate + Glyceraldehyde3-phosphate  (cytosol)
   Genes: hpya:HPAKL117_05145

10. Transaldolase, EC 2.2.1.2
   Glyceraldehyde3-phosphate + Sedoheptulose7-phosphate <-> D-fructose-6-phosphate + D-Erythrose4-phosphate  (cytosol)
   Genes: hpya:HPAKL117_07185

11. 6-Phospho-D-gluconate hydro-lyase(2-dehydro-3-deoxy-6-phospho-D-gluconate-forming), EC 4.2.1.12
   6-Phospho-D-gluconate -> 2-Dehydro-3-deoxy-D-galactonate 6-phosphate + H2O  (cytosol)
   Genes: hpya:HPAKL117_05150

12. 5-phosphoribose pyrophosphorylase, EC 2.7.6.1
   ATP + ribose-5-phosphate <-> AMP + H+ + PRPP  (cytosol)
   Genes: hpo:HMPREF4655_20858

13. Phosphoglucomutase, EC 5.4.2.2, 5.4.2.7
   Ribose 1-phosphate <-> alpha-D-Ribose 5-phosphate  (cytosol)
   Genes: hpya:HPAKL117_05575 or hpya:HPAKL117_06055 or stur:STURON_00823

14. 2-Deoxy-D-ribose 1-phosphate 1,5-phosphomutase, EC 5.4.2.7
   deoxyribose-1-phosphate <-> deoxyribose-5-phosphate  (cytosol)
   Genes: hpya:HPAKL117_05575